Pathway: Fatty acid metabolism - Pseudomonas graminis
KEGG pathway pgg01212
Organism: Pseudomonas graminis (Prokaryotes > Bacteria > other Gammaproteobacteria > Pseudomonas)
Genes are placed on KEGG's reference pathway by orthology. The organism may not use every step.
Class: Pathway map

Fatty acid biosynthesis, elongation (module M00083, complete in this genome):
(1) Acetyl-[acyl-carrier protein] + Malonyl-[acyl-carrier protein] => Acetoacetyl-[acp]. Acetyl-[acyl-carrier protein] + Malonyl-[acyl-carrier protein] <=> Acetoacetyl-[acp] + CO2 + Acyl-carrier protein (R04355, EC 2.3.1.179, 2.3.1.41). Catalysed by 3-oxoacyl-[acyl-carrier-protein] synthase I: FX982_01910, FX982_03519; 3-oxoacyl-[acyl-carrier-protein] synthase II: FX982_00024, FX982_00127, FX982_01907.
(2) Acetoacetyl-[acp] => (3R)-3-Hydroxybutanoyl-[acyl-carrier protein]. (3R)-3-Hydroxybutanoyl-[acyl-carrier protein] + NADP+ <=> Acetoacetyl-[acp] + NADPH + H+ (R04533, EC 1.1.1.100). Catalysed by 3-oxoacyl-[acyl-carrier protein] reductase: FX982_00026, FX982_01325, FX982_01767, FX982_01908, FX982_02129, FX982_02905, FX982_03192, FX982_03556.
(3) (3R)-3-Hydroxybutanoyl-[acyl-carrier protein] => But-2-enoyl-[acyl-carrier protein]. (3R)-3-Hydroxybutanoyl-[acyl-carrier protein] <=> But-2-enoyl-[acyl-carrier protein] + H2O (R04428, EC 4.2.1.59). Catalysed by 3-hydroxyacyl-[acyl-carrier protein] dehydratase / trans-2-decenoyl-[acyl-carrier protein] isomerase: FX982_03520; 3-hydroxyacyl-[acyl-carrier-protein] dehydratase: FX982_02568.
(4) But-2-enoyl-[acyl-carrier protein] => Butyryl-[acp]. Butyryl-[acp] + NAD+ <=> But-2-enoyl-[acyl-carrier protein] + NADH + H+ (R04429, EC 1.3.1.9). Catalysed by enoyl-[acyl-carrier protein] reductase I: FX982_02880. Alternatively: Butyryl-[acp] + NADP+ <=> But-2-enoyl-[acyl-carrier protein] + NADPH + H+ (R04430, EC 1.3.1.10). Catalysed by enoyl-[acyl-carrier protein] reductase I: FX982_02880.
(5) Butyryl-[acp] + Malonyl-[acyl-carrier protein] => 3-Oxohexanoyl-[acp]. Butyryl-[acp] + Malonyl-[acyl-carrier protein] <=> 3-Oxohexanoyl-[acp] + CO2 + Acyl-carrier protein (R04952, EC 2.3.1.179, 2.3.1.41). Catalysed by 3-oxoacyl-[acyl-carrier-protein] synthase I: FX982_01910, FX982_03519; 3-oxoacyl-[acyl-carrier-protein] synthase II: FX982_00024, FX982_00127, FX982_01907.
(6) 3-Oxohexanoyl-[acp] => (3R)-3-Hydroxyhexanoyl-[acyl-carrier protein]. (3R)-3-Hydroxyhexanoyl-[acyl-carrier protein] + NADP+ <=> 3-Oxohexanoyl-[acp] + NADPH + H+ (R04953, EC 1.1.1.100). Catalysed by 3-oxoacyl-[acyl-carrier protein] reductase: FX982_00026, FX982_01325, FX982_01767, FX982_01908, FX982_02129, FX982_02905, FX982_03192, FX982_03556.
(7) (3R)-3-Hydroxyhexanoyl-[acyl-carrier protein] => trans-Hex-2-enoyl-[acp]. (3R)-3-Hydroxyhexanoyl-[acyl-carrier protein] <=> trans-Hex-2-enoyl-[acp] + H2O (R04954, EC 4.2.1.59). Catalysed by 3-hydroxyacyl-[acyl-carrier protein] dehydratase / trans-2-decenoyl-[acyl-carrier protein] isomerase: FX982_03520; 3-hydroxyacyl-[acyl-carrier-protein] dehydratase: FX982_02568.
(8) trans-Hex-2-enoyl-[acp] => Hexanoyl-[acp]. Hexanoyl-[acp] + NAD+ <=> trans-Hex-2-enoyl-[acp] + NADH + H+ (R04955, EC 1.3.1.9). Catalysed by enoyl-[acyl-carrier protein] reductase I: FX982_02880. Alternatively: Hexanoyl-[acp] + NADP+ <=> trans-Hex-2-enoyl-[acp] + NADPH + H+ (R04956, EC 1.3.1.10). Catalysed by enoyl-[acyl-carrier protein] reductase I: FX982_02880.
(9) Hexanoyl-[acp] + Malonyl-[acyl-carrier protein] => 3-Oxooctanoyl-[acp]. Hexanoyl-[acp] + Malonyl-[acyl-carrier protein] <=> 3-Oxooctanoyl-[acp] + CO2 + Acyl-carrier protein (R04957, EC 2.3.1.179, 2.3.1.41). Catalysed by 3-oxoacyl-[acyl-carrier-protein] synthase I: FX982_01910, FX982_03519; 3-oxoacyl-[acyl-carrier-protein] synthase II: FX982_00024, FX982_00127, FX982_01907.
(10) 3-Oxooctanoyl-[acp] => (3R)-3-Hydroxyoctanoyl-[acyl-carrier protein]. (3R)-3-Hydroxyoctanoyl-[acyl-carrier protein] + NADP+ <=> 3-Oxooctanoyl-[acp] + NADPH + H+ (R04536, EC 1.1.1.100). Catalysed by 3-oxoacyl-[acyl-carrier protein] reductase: FX982_00026, FX982_01325, FX982_01767, FX982_01908, FX982_02129, FX982_02905, FX982_03192, FX982_03556.
(11) (3R)-3-Hydroxyoctanoyl-[acyl-carrier protein] => trans-Oct-2-enoyl-[acp]. (3R)-3-Hydroxyoctanoyl-[acyl-carrier protein] <=> trans-Oct-2-enoyl-[acp] + H2O (R04537, EC 4.2.1.59). Catalysed by 3-hydroxyacyl-[acyl-carrier protein] dehydratase / trans-2-decenoyl-[acyl-carrier protein] isomerase: FX982_03520; 3-hydroxyacyl-[acyl-carrier-protein] dehydratase: FX982_02568.
(12) trans-Oct-2-enoyl-[acp] => Octanoyl-[acp]. Octanoyl-[acp] + NAD+ <=> trans-Oct-2-enoyl-[acp] + NADH + H+ (R04958, EC 1.3.1.9). Catalysed by enoyl-[acyl-carrier protein] reductase I: FX982_02880. Alternatively: Octanoyl-[acp] + NADP+ <=> trans-Oct-2-enoyl-[acp] + NADPH + H+ (R04959, EC 1.3.1.10). Catalysed by enoyl-[acyl-carrier protein] reductase I: FX982_02880.
(13) Octanoyl-[acp] + Malonyl-[acyl-carrier protein] => 3-Oxodecanoyl-[acp]. Octanoyl-[acp] + Malonyl-[acyl-carrier protein] <=> 3-Oxodecanoyl-[acp] + CO2 + Acyl-carrier protein (R04960, EC 2.3.1.179, 2.3.1.41). Catalysed by 3-oxoacyl-[acyl-carrier-protein] synthase I: FX982_01910, FX982_03519; 3-oxoacyl-[acyl-carrier-protein] synthase II: FX982_00024, FX982_00127, FX982_01907.
(14) 3-Oxodecanoyl-[acp] => (3R)-3-Hydroxydecanoyl-[acyl-carrier protein]. (3R)-3-Hydroxydecanoyl-[acyl-carrier protein] + NADP+ <=> 3-Oxodecanoyl-[acp] + NADPH (R04534, EC 1.1.1.100). Catalysed by 3-oxoacyl-[acyl-carrier protein] reductase: FX982_00026, FX982_01325, FX982_01767, FX982_01908, FX982_02129, FX982_02905, FX982_03192, FX982_03556.
(15) (3R)-3-Hydroxydecanoyl-[acyl-carrier protein] => trans-Dec-2-enoyl-[acp]. (3R)-3-Hydroxydecanoyl-[acyl-carrier protein] <=> trans-Dec-2-enoyl-[acp] + H2O (R04535, EC 4.2.1.59). Catalysed by 3-hydroxyacyl-[acyl-carrier protein] dehydratase / trans-2-decenoyl-[acyl-carrier protein] isomerase: FX982_03520; 3-hydroxyacyl-[acyl-carrier-protein] dehydratase: FX982_02568.
(16) trans-Dec-2-enoyl-[acp] => Decanoyl-[acp]. Decanoyl-[acp] + NAD+ <=> trans-Dec-2-enoyl-[acp] + NADH + H+ (R04961, EC 1.3.1.9). Catalysed by enoyl-[acyl-carrier protein] reductase I: FX982_02880. Alternatively: Decanoyl-[acp] + NADP+ <=> trans-Dec-2-enoyl-[acp] + NADPH + H+ (R04962, EC 1.3.1.10). Catalysed by enoyl-[acyl-carrier protein] reductase I: FX982_02880.
(17) Decanoyl-[acp] + Malonyl-[acyl-carrier protein] => 3-Oxododecanoyl-[acp]. Decanoyl-[acp] + Malonyl-[acyl-carrier protein] <=> 3-Oxododecanoyl-[acp] + CO2 + Acyl-carrier protein (R04963, EC 2.3.1.179, 2.3.1.41). Catalysed by 3-oxoacyl-[acyl-carrier-protein] synthase I: FX982_01910, FX982_03519; 3-oxoacyl-[acyl-carrier-protein] synthase II: FX982_00024, FX982_00127, FX982_01907.
(18) 3-Oxododecanoyl-[acp] => (3R)-3-Hydroxydodecanoyl-[acyl-carrier protein]. (3R)-3-Hydroxydodecanoyl-[acyl-carrier protein] + NADP+ <=> 3-Oxododecanoyl-[acp] + NADPH + H+ (R04964, EC 1.1.1.100). Catalysed by 3-oxoacyl-[acyl-carrier protein] reductase: FX982_00026, FX982_01325, FX982_01767, FX982_01908, FX982_02129, FX982_02905, FX982_03192, FX982_03556.
(19) (3R)-3-Hydroxydodecanoyl-[acyl-carrier protein] => trans-Dodec-2-enoyl-[acp]. (3R)-3-Hydroxydodecanoyl-[acyl-carrier protein] <=> trans-Dodec-2-enoyl-[acp] + H2O (R04965, EC 4.2.1.59). Catalysed by 3-hydroxyacyl-[acyl-carrier protein] dehydratase / trans-2-decenoyl-[acyl-carrier protein] isomerase: FX982_03520; 3-hydroxyacyl-[acyl-carrier-protein] dehydratase: FX982_02568.
(20) trans-Dodec-2-enoyl-[acp] => Dodecanoyl-[acyl-carrier protein]. Dodecanoyl-[acyl-carrier protein] + NAD+ <=> trans-Dodec-2-enoyl-[acp] + NADH + H+ (R04724, EC 1.3.1.9). Catalysed by enoyl-[acyl-carrier protein] reductase I: FX982_02880. Alternatively: Dodecanoyl-[acyl-carrier protein] + NADP+ <=> trans-Dodec-2-enoyl-[acp] + NADPH + H+ (R04725, EC 1.3.1.10). Catalysed by enoyl-[acyl-carrier protein] reductase I: FX982_02880.
(21) Dodecanoyl-[acyl-carrier protein] + Malonyl-[acyl-carrier protein] => 3-Oxotetradecanoyl-[acp]. Dodecanoyl-[acyl-carrier protein] + Malonyl-[acyl-carrier protein] <=> 3-Oxotetradecanoyl-[acp] + CO2 + Acyl-carrier protein (R04726, EC 2.3.1.179, 2.3.1.41). Catalysed by 3-oxoacyl-[acyl-carrier-protein] synthase I: FX982_01910, FX982_03519; 3-oxoacyl-[acyl-carrier-protein] synthase II: FX982_00024, FX982_00127, FX982_01907.
(22) 3-Oxotetradecanoyl-[acp] => (3R)-3-Hydroxytetradecanoyl-[acyl-carrier protein]. (3R)-3-Hydroxytetradecanoyl-[acyl-carrier protein] + NADP+ <=> 3-Oxotetradecanoyl-[acp] + NADPH + H+ (R04566, EC 1.1.1.100). Catalysed by 3-oxoacyl-[acyl-carrier protein] reductase: FX982_00026, FX982_01325, FX982_01767, FX982_01908, FX982_02129, FX982_02905, FX982_03192, FX982_03556.
(23) (3R)-3-Hydroxytetradecanoyl-[acyl-carrier protein] => trans-Tetradec-2-enoyl-[acp]. (3R)-3-Hydroxytetradecanoyl-[acyl-carrier protein] <=> trans-Tetradec-2-enoyl-[acp] + H2O (R04568, EC 4.2.1.59). Catalysed by 3-hydroxyacyl-[acyl-carrier protein] dehydratase / trans-2-decenoyl-[acyl-carrier protein] isomerase: FX982_03520; 3-hydroxyacyl-[acyl-carrier-protein] dehydratase: FX982_02568.
(24) trans-Tetradec-2-enoyl-[acp] => Tetradecanoyl-[acp]. Tetradecanoyl-[acp] + NAD+ <=> trans-Tetradec-2-enoyl-[acp] + NADH + H+ (R04966, EC 1.3.1.9). Catalysed by enoyl-[acyl-carrier protein] reductase I: FX982_02880. Alternatively: Tetradecanoyl-[acp] + NADP+ <=> trans-Tetradec-2-enoyl-[acp] + NADPH + H+ (R04967, EC 1.3.1.10). Catalysed by enoyl-[acyl-carrier protein] reductase I: FX982_02880.
(25) Tetradecanoyl-[acp] + Malonyl-[acyl-carrier protein] => 3-Oxohexadecanoyl-[acp]. Tetradecanoyl-[acp] + Malonyl-[acyl-carrier protein] <=> 3-Oxohexadecanoyl-[acp] + CO2 + Acyl-carrier protein (R04968, EC 2.3.1.179, 2.3.1.41). Catalysed by 3-oxoacyl-[acyl-carrier-protein] synthase I: FX982_01910, FX982_03519; 3-oxoacyl-[acyl-carrier-protein] synthase II: FX982_00024, FX982_00127, FX982_01907.
(26) 3-Oxohexadecanoyl-[acp] => (3R)-3-Hydroxypalmitoyl-[acyl-carrier protein]. (3R)-3-Hydroxypalmitoyl-[acyl-carrier protein] + NADP+ <=> 3-Oxohexadecanoyl-[acp] + NADPH + H+ (R04543, EC 1.1.1.100). Catalysed by 3-oxoacyl-[acyl-carrier protein] reductase: FX982_00026, FX982_01325, FX982_01767, FX982_01908, FX982_02129, FX982_02905, FX982_03192, FX982_03556.
(27) (3R)-3-Hydroxypalmitoyl-[acyl-carrier protein] => trans-Hexadec-2-enoyl-[acp]. (3R)-3-Hydroxypalmitoyl-[acyl-carrier protein] <=> trans-Hexadec-2-enoyl-[acp] + H2O (R04544, EC 4.2.1.59). Catalysed by 3-hydroxyacyl-[acyl-carrier protein] dehydratase / trans-2-decenoyl-[acyl-carrier protein] isomerase: FX982_03520; 3-hydroxyacyl-[acyl-carrier-protein] dehydratase: FX982_02568.
(28) trans-Hexadec-2-enoyl-[acp] => Hexadecanoyl-[acp]. Hexadecanoyl-[acp] + NAD+ <=> trans-Hexadec-2-enoyl-[acp] + NADH + H+ (R04969, EC 1.3.1.9). Catalysed by enoyl-[acyl-carrier protein] reductase I: FX982_02880. Alternatively: Hexadecanoyl-[acp] + NADP+ <=> trans-Hexadec-2-enoyl-[acp] + NADPH + H+ (R04970, EC 1.3.1.10). Catalysed by enoyl-[acyl-carrier protein] reductase I: FX982_02880.

beta-Oxidation (module M00087, complete in this genome):
(1) Palmitoyl-CoA => trans-Hexadec-2-enoyl-CoA. Palmitoyl-CoA + FAD <=> trans-Hexadec-2-enoyl-CoA + FADH2 (R01279, EC 1.3.8.7, 1.3.8.8, 1.3.99.-). Catalysed by acyl-CoA dehydrogenase: FX982_03218, FX982_04041; long-chain-acyl-CoA dehydrogenase: FX982_00594; acyl-CoA dehydrogenase: FX982_00048.
(2) trans-Hexadec-2-enoyl-CoA <=> (S)-3-Hydroxyhexadecanoyl-CoA. (S)-3-Hydroxyhexadecanoyl-CoA <=> trans-Hexadec-2-enoyl-CoA + H2O (R04738, EC 4.2.1.17). Catalysed by enoyl-CoA hydratase: FX982_04073; 3-hydroxyacyl-CoA dehydrogenase / enoyl-CoA hydratase / 3-hydroxybutyryl-CoA epimerase: FX982_03181; 3-hydroxyacyl-CoA dehydrogenase / enoyl-CoA hydratase / 3-hydroxybutyryl-CoA epimerase / enoyl-CoA isomerase: FX982_04582.
(3) (S)-3-Hydroxyhexadecanoyl-CoA <=> 3-Oxopalmitoyl-CoA. (S)-3-Hydroxyhexadecanoyl-CoA + NAD+ <=> 3-Oxopalmitoyl-CoA + NADH + H+ (R04737, EC 1.1.1.35). Catalysed by 3-hydroxyacyl-CoA dehydrogenase / enoyl-CoA hydratase / 3-hydroxybutyryl-CoA epimerase: FX982_03181; 3-hydroxyacyl-CoA dehydrogenase / enoyl-CoA hydratase / 3-hydroxybutyryl-CoA epimerase / enoyl-CoA isomerase: FX982_04582.
(4) 3-Oxopalmitoyl-CoA <=> Tetradecanoyl-CoA + Acetyl-CoA. Tetradecanoyl-CoA + Acetyl-CoA <=> CoA + 3-Oxopalmitoyl-CoA (R03991, EC 2.3.1.16). Catalysed by acetyl-CoA acyltransferase: FX982_04581.
(5) Tetradecanoyl-CoA => trans-Tetradec-2-enoyl-CoA. Tetradecanoyl-CoA + FAD <=> trans-Tetradec-2-enoyl-CoA + FADH2 (R03990, EC 1.3.8.7, 1.3.8.8, 1.3.99.-). Catalysed by acyl-CoA dehydrogenase: FX982_03218, FX982_04041; long-chain-acyl-CoA dehydrogenase: FX982_00594; acyl-CoA dehydrogenase: FX982_00048.
(6) trans-Tetradec-2-enoyl-CoA <=> (S)-3-Hydroxytetradecanoyl-CoA. (S)-3-Hydroxytetradecanoyl-CoA <=> trans-Tetradec-2-enoyl-CoA + H2O (R04740, EC 4.2.1.17). Catalysed by enoyl-CoA hydratase: FX982_04073; 3-hydroxyacyl-CoA dehydrogenase / enoyl-CoA hydratase / 3-hydroxybutyryl-CoA epimerase: FX982_03181; 3-hydroxyacyl-CoA dehydrogenase / enoyl-CoA hydratase / 3-hydroxybutyryl-CoA epimerase / enoyl-CoA isomerase: FX982_04582.
(7) (S)-3-Hydroxytetradecanoyl-CoA <=> 3-Oxotetradecanoyl-CoA. (S)-3-Hydroxytetradecanoyl-CoA + NAD+ <=> 3-Oxotetradecanoyl-CoA + NADH (R04739, EC 1.1.1.35). Catalysed by 3-hydroxyacyl-CoA dehydrogenase / enoyl-CoA hydratase / 3-hydroxybutyryl-CoA epimerase: FX982_03181; 3-hydroxyacyl-CoA dehydrogenase / enoyl-CoA hydratase / 3-hydroxybutyryl-CoA epimerase / enoyl-CoA isomerase: FX982_04582.
(8) 3-Oxotetradecanoyl-CoA <=> Lauroyl-CoA + Acetyl-CoA. Lauroyl-CoA + Acetyl-CoA <=> CoA + 3-Oxotetradecanoyl-CoA (R03858, EC 2.3.1.16). Catalysed by acetyl-CoA acyltransferase: FX982_04581.
(9) Lauroyl-CoA => 2-trans-Dodecenoyl-CoA. Lauroyl-CoA + FAD <=> 2-trans-Dodecenoyl-CoA + FADH2 (R03857, EC 1.3.8.7, 1.3.8.8, 1.3.99.-). Catalysed by acyl-CoA dehydrogenase: FX982_03218, FX982_04041; long-chain-acyl-CoA dehydrogenase: FX982_00594; acyl-CoA dehydrogenase: FX982_00048.
(10) 2-trans-Dodecenoyl-CoA <=> (S)-3-Hydroxydodecanoyl-CoA. (S)-3-Hydroxydodecanoyl-CoA <=> 2-trans-Dodecenoyl-CoA + H2O (R04170, EC 4.2.1.17). Catalysed by enoyl-CoA hydratase: FX982_04073; 3-hydroxyacyl-CoA dehydrogenase / enoyl-CoA hydratase / 3-hydroxybutyryl-CoA epimerase: FX982_03181; 3-hydroxyacyl-CoA dehydrogenase / enoyl-CoA hydratase / 3-hydroxybutyryl-CoA epimerase / enoyl-CoA isomerase: FX982_04582.
(11) (S)-3-Hydroxydodecanoyl-CoA <=> 3-Oxododecanoyl-CoA. (S)-3-Hydroxydodecanoyl-CoA + NAD+ <=> 3-Oxododecanoyl-CoA + NADH + H+ (R04741, EC 1.1.1.35). Catalysed by 3-hydroxyacyl-CoA dehydrogenase / enoyl-CoA hydratase / 3-hydroxybutyryl-CoA epimerase: FX982_03181; 3-hydroxyacyl-CoA dehydrogenase / enoyl-CoA hydratase / 3-hydroxybutyryl-CoA epimerase / enoyl-CoA isomerase: FX982_04582.
(12) 3-Oxododecanoyl-CoA <=> Decanoyl-CoA + Acetyl-CoA. Decanoyl-CoA + Acetyl-CoA <=> CoA + 3-Oxododecanoyl-CoA (R04742, EC 2.3.1.16). Catalysed by acetyl-CoA acyltransferase: FX982_04581.
(13) Decanoyl-CoA => trans-Dec-2-enoyl-CoA. Decanoyl-CoA + FAD <=> trans-Dec-2-enoyl-CoA + FADH2 (R04754, EC 1.3.8.7, 1.3.8.8, 1.3.99.-). Catalysed by acyl-CoA dehydrogenase: FX982_03218, FX982_04041; long-chain-acyl-CoA dehydrogenase: FX982_00594; acyl-CoA dehydrogenase: FX982_00048.
(14) trans-Dec-2-enoyl-CoA <=> (S)-Hydroxydecanoyl-CoA. (S)-Hydroxydecanoyl-CoA <=> trans-Dec-2-enoyl-CoA + H2O (R04744, EC 4.2.1.17). Catalysed by enoyl-CoA hydratase: FX982_04073; 3-hydroxyacyl-CoA dehydrogenase / enoyl-CoA hydratase / 3-hydroxybutyryl-CoA epimerase: FX982_03181; 3-hydroxyacyl-CoA dehydrogenase / enoyl-CoA hydratase / 3-hydroxybutyryl-CoA epimerase / enoyl-CoA isomerase: FX982_04582.
(15) (S)-Hydroxydecanoyl-CoA <=> 3-Oxodecanoyl-CoA. Reaction R04743. No gene is listed for this step.
(16) 3-Oxodecanoyl-CoA <=> Octanoyl-CoA + Acetyl-CoA. Octanoyl-CoA + Acetyl-CoA <=> CoA + 3-Oxodecanoyl-CoA (R03778, EC 2.3.1.16). Catalysed by acetyl-CoA acyltransferase: FX982_04581.
(17) Octanoyl-CoA => trans-Oct-2-enoyl-CoA. Octanoyl-CoA + FAD <=> trans-Oct-2-enoyl-CoA + FADH2 (R03777, EC 1.3.8.7, 1.3.8.8, 1.3.99.-). Catalysed by acyl-CoA dehydrogenase: FX982_03218, FX982_04041; long-chain-acyl-CoA dehydrogenase: FX982_00594; acyl-CoA dehydrogenase: FX982_00048.
(18) trans-Oct-2-enoyl-CoA <=> (S)-3-Hydroxyoctanoyl-CoA. (S)-3-Hydroxyoctanoyl-CoA <=> trans-Oct-2-enoyl-CoA + H2O (R04746, EC 4.2.1.17). Catalysed by enoyl-CoA hydratase: FX982_04073; 3-hydroxyacyl-CoA dehydrogenase / enoyl-CoA hydratase / 3-hydroxybutyryl-CoA epimerase: FX982_03181; 3-hydroxyacyl-CoA dehydrogenase / enoyl-CoA hydratase / 3-hydroxybutyryl-CoA epimerase / enoyl-CoA isomerase: FX982_04582.
(19) (S)-3-Hydroxyoctanoyl-CoA <=> 3-Oxooctanoyl-CoA. (S)-3-Hydroxyoctanoyl-CoA + NAD+ <=> 3-Oxooctanoyl-CoA + NADH + H+ (R04745, EC 1.1.1.35). Catalysed by 3-hydroxyacyl-CoA dehydrogenase / enoyl-CoA hydratase / 3-hydroxybutyryl-CoA epimerase: FX982_03181; 3-hydroxyacyl-CoA dehydrogenase / enoyl-CoA hydratase / 3-hydroxybutyryl-CoA epimerase / enoyl-CoA isomerase: FX982_04582.
(20) 3-Oxooctanoyl-CoA <=> Hexanoyl-CoA + Acetyl-CoA. Hexanoyl-CoA + Acetyl-CoA <=> CoA + 3-Oxooctanoyl-CoA (R04747, EC 2.3.1.16). Catalysed by acetyl-CoA acyltransferase: FX982_04581.
(21) Hexanoyl-CoA => trans-Hex-2-enoyl-CoA. Hexanoyl-CoA + FAD <=> trans-Hex-2-enoyl-CoA + FADH2 (R04751, EC 1.3.8.7, 1.3.8.8, 1.3.99.-). Catalysed by acyl-CoA dehydrogenase: FX982_03218, FX982_04041; long-chain-acyl-CoA dehydrogenase: FX982_00594; acyl-CoA dehydrogenase: FX982_00048.
(22) trans-Hex-2-enoyl-CoA <=> (S)-Hydroxyhexanoyl-CoA. (S)-Hydroxyhexanoyl-CoA <=> trans-Hex-2-enoyl-CoA + H2O (R04749, EC 4.2.1.17). Catalysed by enoyl-CoA hydratase: FX982_04073; 3-hydroxyacyl-CoA dehydrogenase / enoyl-CoA hydratase / 3-hydroxybutyryl-CoA epimerase: FX982_03181; 3-hydroxyacyl-CoA dehydrogenase / enoyl-CoA hydratase / 3-hydroxybutyryl-CoA epimerase / enoyl-CoA isomerase: FX982_04582.
(23) (S)-Hydroxyhexanoyl-CoA <=> 3-Oxohexanoyl-CoA. (S)-Hydroxyhexanoyl-CoA + NAD+ <=> 3-Oxohexanoyl-CoA + NADH + H+ (R04748, EC 1.1.1.35). Catalysed by 3-hydroxyacyl-CoA dehydrogenase / enoyl-CoA hydratase / 3-hydroxybutyryl-CoA epimerase: FX982_03181; 3-hydroxyacyl-CoA dehydrogenase / enoyl-CoA hydratase / 3-hydroxybutyryl-CoA epimerase / enoyl-CoA isomerase: FX982_04582.
(24) 3-Oxohexanoyl-CoA <=> Butanoyl-CoA + Acetyl-CoA. Acetyl-CoA + Butanoyl-CoA <=> CoA + 3-Oxohexanoyl-CoA (R01177, EC 2.3.1.16, 2.3.1.9). Catalysed by acetyl-CoA C-acetyltransferase: FX982_00860, FX982_02130, FX982_03180, FX982_04074, FX982_04852; acetyl-CoA acyltransferase: FX982_04581.
(25) Butanoyl-CoA <=> Crotonoyl-CoA. Butanoyl-CoA + FAD <=> FADH2 + Crotonoyl-CoA (R01175, EC 1.3.8.7, 1.3.99.-). Catalysed by acyl-CoA dehydrogenase: FX982_03218, FX982_04041; acyl-CoA dehydrogenase: FX982_00048.
(26) Crotonoyl-CoA <=> (S)-3-Hydroxybutanoyl-CoA. (S)-3-Hydroxybutanoyl-CoA <=> Crotonoyl-CoA + H2O (R03026, EC 4.2.1.17). Catalysed by enoyl-CoA hydratase: FX982_04073; 3-hydroxyacyl-CoA dehydrogenase / enoyl-CoA hydratase / 3-hydroxybutyryl-CoA epimerase: FX982_03181; 3-hydroxyacyl-CoA dehydrogenase / enoyl-CoA hydratase / 3-hydroxybutyryl-CoA epimerase / enoyl-CoA isomerase: FX982_04582.
(27) (S)-3-Hydroxybutanoyl-CoA <=> Acetoacetyl-CoA. (S)-3-Hydroxybutanoyl-CoA + NAD+ <=> Acetoacetyl-CoA + NADH + H+ (R01975, EC 1.1.1.35). Catalysed by 3-hydroxyacyl-CoA dehydrogenase / enoyl-CoA hydratase / 3-hydroxybutyryl-CoA epimerase: FX982_03181; 3-hydroxyacyl-CoA dehydrogenase / enoyl-CoA hydratase / 3-hydroxybutyryl-CoA epimerase / enoyl-CoA isomerase: FX982_04582.
(28) Acetoacetyl-CoA <=> Acetyl-CoA. 2 Acetyl-CoA <=> CoA + Acetoacetyl-CoA (R00238, EC 2.3.1.16, 2.3.1.9). Catalysed by acetyl-CoA C-acetyltransferase: FX982_00860, FX982_02130, FX982_03180, FX982_04074, FX982_04852; acetyl-CoA acyltransferase: FX982_04581.

Fatty acid biosynthesis, initiation (module M00082, complete in this genome):
(1) Acetyl-CoA => Malonyl-CoA. ATP + Acetyl-CoA + HCO3- <=> ADP + Orthophosphate + Malonyl-CoA (R00742, EC 6.4.1.2). Catalysed by acetyl-CoA carboxylase, biotin carboxylase subunit: FX982_02110; acetyl-CoA carboxylase carboxyl transferase subunit alpha: FX982_02573; acetyl-CoA carboxylase carboxyl transferase subunit beta: FX982_00010; acetyl-CoA carboxylase biotin carboxyl carrier protein: FX982_02111.
(2) Malonyl-CoA => Malonyl-[acyl-carrier protein]. Malonyl-CoA + Acyl-carrier protein <=> CoA + Malonyl-[acyl-carrier protein] (R01626, EC 2.3.1.39). Catalysed by [acyl-carrier-protein] S-malonyltransferase: FX982_00027.
(3) From the substrate of step 1: Acetyl-CoA => Acetyl-[acyl-carrier protein]. Reaction R01624. No gene is listed for this step.
(4) Acetyl-[acyl-carrier protein] + Malonyl-[acyl-carrier protein] => Acetoacetyl-[acp]. Reaction R04355 (FX982_01910, FX982_03519, FX982_00024, FX982_00127, FX982_01907), as in step 1 of module M00083.
Alternative to steps 3-4: Acetyl-CoA + Malonyl-[acyl-carrier protein] => Acetoacetyl-[acp]. Acetyl-CoA + Malonyl-[acyl-carrier protein] <=> Acetoacetyl-[acp] + CoA + CO2 (R10707, EC 2.3.1.180). Catalysed by 3-oxoacyl-[acyl-carrier-protein] synthase III: FX982_04815.

Further reactions:
Hexadecanoic acid => Palmitoyl-CoA. ATP + Hexadecanoic acid + CoA <=> AMP + Palmitoyl-CoA + Diphosphate (R01280, EC 6.2.1.3). Catalysed by long-chain-fatty-acid---CoA ligase: FX982_00308, FX982_00309.
Hexadecanoyl-[acp] => 3-Oxostearoyl-[acp]. Hexadecanoyl-[acp] + Malonyl-[acyl-carrier protein] <=> 3-Oxostearoyl-[acp] + Acyl-carrier protein + CO2 (R07762, EC 2.3.1.179, 2.3.1.41). Catalysed by 3-oxoacyl-[acyl-carrier-protein] synthase I: FX982_01910, FX982_03519; 3-oxoacyl-[acyl-carrier-protein] synthase II: FX982_00024, FX982_00127, FX982_01907.
3-Oxostearoyl-[acp] => (3R)-3-Hydroxyoctadecanoyl-[acyl-carrier protein]. 3-Oxostearoyl-[acp] + NADPH + H+ <=> (3R)-3-Hydroxyoctadecanoyl-[acyl-carrier protein] + NADP+ (R07763, EC 1.1.1.100). Catalysed by 3-oxoacyl-[acyl-carrier protein] reductase: FX982_00026, FX982_01325, FX982_01767, FX982_01908, FX982_02129, FX982_02905, FX982_03192, FX982_03556.
(3R)-3-Hydroxyoctadecanoyl-[acyl-carrier protein] => (2E)-Octadecenoyl-[acp]. (3R)-3-Hydroxyoctadecanoyl-[acyl-carrier protein] <=> (2E)-Octadecenoyl-[acp] + H2O (R07764, EC 2.3.1.-, 4.2.1.-). Catalysed by 3-hydroxyacyl-[acyl-carrier-protein] dehydratase: FX982_02568.
(2E)-Octadecenoyl-[acp] => Octadecanoyl-[acyl-carrier protein]. (2E)-Octadecenoyl-[acp] + NADH + H+ <=> Octadecanoyl-[acyl-carrier protein] + NAD+ (R07765, EC 1.3.1.9). Catalysed by enoyl-[acyl-carrier protein] reductase I: FX982_02880.
Links Stearoyl-CoA and Oleoyl-CoA. Stearoyl-CoA + 2 Ferrocytochrome b5 + Oxygen + 2 H+ <=> Oleoyl-CoA + 2 Ferricytochrome b5 + 2 H2O (R02222, EC 1.14.19.1). Catalysed by stearoyl-CoA desaturase (Delta-9 desaturase): FX982_01362.

Modules complete in this genome:
beta-Oxidation, acyl-CoA synthesis (M00086)
Fatty acid biosynthesis, initiation (M00082)
Fatty acid biosynthesis, elongation (M00083)
beta-Oxidation (M00087)
